A KEGG organism pathway
Organism: Bifidobacterium catenulatum DSM 16992 = JCM 1194 = LMG 11043 (Prokaryotes > Bacteria > Actinomycetota > Bifidobacterium)
Genes are placed on KEGG's reference pathway by orthology. The organism may not use every step.
Only part of this genome's gene assignments is listed here. (part 1 of 2)

Reaction sequence 1:
1. Pyruvate <=> (S)-2-Acetolactate. (S)-2-Acetolactate + CO2 <=> 2 Pyruvate (R00226, EC 2.2.1.6). Catalysed by acetolactate synthase I/II/III large subunit: BBCT_0198; acetolactate synthase I/III small subunit: BBCT_0197.
2. (S)-2-Acetolactate <=> 3-Hydroxy-3-methyl-2-oxobutanoic acid (R05071, EC 1.1.1.86). Catalysed by ketol-acid reductoisomerase: BBCT_0063, BBCT_0064.
3. 3-Hydroxy-3-methyl-2-oxobutanoic acid <=> (R)-2,3-Dihydroxy-3-methylbutanoate. (R)-2,3-Dihydroxy-3-methylbutanoate + NADP+ <=> 3-Hydroxy-3-methyl-2-oxobutanoic acid + NADPH + H+ (R04440, EC 1.1.1.86). Catalysed by ketol-acid reductoisomerase: BBCT_0063, BBCT_0064.
Alternative to steps 2-3: (S)-2-Acetolactate => (R)-2,3-Dihydroxy-3-methylbutanoate. (R)-2,3-Dihydroxy-3-methylbutanoate + NADP+ <=> (S)-2-Acetolactate + NADPH + H+ (R04439, EC 1.1.1.86). Catalysed by ketol-acid reductoisomerase: BBCT_0063, BBCT_0064.
4. (R)-2,3-Dihydroxy-3-methylbutanoate <=> 3-Methyl-2-oxobutanoic acid. (R)-2,3-Dihydroxy-3-methylbutanoate <=> 3-Methyl-2-oxobutanoic acid + H2O (R04441, EC 4.2.1.9). Catalysed by dihydroxy-acid dehydratase: BBCT_0541.
5. 3-Methyl-2-oxobutanoic acid <=> L-Valine. L-Valine + 2-Oxoglutarate <=> 3-Methyl-2-oxobutanoic acid + L-Glutamate (R01214, EC 2.6.1.42). Catalysed by branched-chain amino acid aminotransferase: BBCT_0790.
6. New starting compound: 2-Oxobutanoate <=> (S)-2-Aceto-2-hydroxybutanoate. Pyruvate + 2-Oxobutanoate <=> (S)-2-Aceto-2-hydroxybutanoate + CO2 (R08648, EC 2.2.1.6). Catalysed by acetolactate synthase I/II/III large subunit: BBCT_0198; acetolactate synthase I/III small subunit: BBCT_0197.
7. (S)-2-Aceto-2-hydroxybutanoate <=> (R)-3-Hydroxy-3-methyl-2-oxopentanoate (R05069, EC 1.1.1.86). Catalysed by ketol-acid reductoisomerase: BBCT_0063, BBCT_0064.
8. (R)-3-Hydroxy-3-methyl-2-oxopentanoate <=> (R)-2,3-Dihydroxy-3-methylpentanoate. (R)-2,3-Dihydroxy-3-methylpentanoate + NADP+ <=> (R)-3-Hydroxy-3-methyl-2-oxopentanoate + NADPH + H+ (R05068, EC 1.1.1.86). Catalysed by ketol-acid reductoisomerase: BBCT_0063, BBCT_0064.
9. (R)-2,3-Dihydroxy-3-methylpentanoate <=> (S)-3-Methyl-2-oxopentanoic acid. (R)-2,3-Dihydroxy-3-methylpentanoate <=> (S)-3-Methyl-2-oxopentanoic acid + H2O (R05070, EC 4.2.1.9). Catalysed by dihydroxy-acid dehydratase: BBCT_0541.
10. (S)-3-Methyl-2-oxopentanoic acid <=> L-Isoleucine. L-Isoleucine + 2-Oxoglutarate <=> (S)-3-Methyl-2-oxopentanoic acid + L-Glutamate (R02199, EC 2.6.1.42). Catalysed by branched-chain amino acid aminotransferase: BBCT_0790.

Reaction sequence 2:
1. L-Aspartate <=> 4-Phospho-L-aspartate. ATP + L-Aspartate <=> ADP + 4-Phospho-L-aspartate (R00480, EC 2.7.2.4). Catalysed by aspartate kinase: BBCT_0134.
2. 4-Phospho-L-aspartate <=> L-Aspartate 4-semialdehyde. L-Aspartate 4-semialdehyde + Orthophosphate + NADP+ <=> 4-Phospho-L-aspartate + NADPH + H+ (R02291, EC 1.2.1.11). Catalysed by aspartate-semialdehyde dehydrogenase: BBCT_0136.
3. L-Aspartate 4-semialdehyde <=> L-Homoserine. L-Homoserine + NAD+ <=> L-Aspartate 4-semialdehyde + NADH + H+ (R01773, EC 1.1.1.3). Catalysed by homoserine dehydrogenase: BBCT_1460. Alternatively: L-Homoserine + NADP+ <=> L-Aspartate 4-semialdehyde + NADPH + H+ (R01775, EC 1.1.1.3). Catalysed by homoserine dehydrogenase: BBCT_1460.
4. L-Homoserine <=> O-Phospho-L-homoserine. ATP + L-Homoserine <=> ADP + O-Phospho-L-homoserine (R01771, EC 2.7.1.39). Catalysed by homoserine kinase: BBCT_1459.
5. O-Phospho-L-homoserine <=> L-Threonine. O-Phospho-L-homoserine + H2O <=> L-Threonine + Orthophosphate (R01466, EC 4.2.3.1). Catalysed by threonine synthase: BBCT_1003.

Reaction sequence 3:
1. 3-Methyl-2-oxobutanoic acid + Acetyl-CoA <=> alpha-Isopropylmalate. alpha-Isopropylmalate + CoA <=> Acetyl-CoA + 3-Methyl-2-oxobutanoic acid + H2O (R01213, EC 2.3.3.13). Catalysed by 2-isopropylmalate synthase: BBCT_0139.
2. alpha-Isopropylmalate <=> (2R,3S)-3-Isopropylmalate. alpha-Isopropylmalate <=> 2-Isopropylmaleate + H2O (R03968, EC 4.2.1.33). Catalysed by 3-isopropylmalate/(R)-2-methylmalate dehydratase large subunit: BBCT_0161; 3-isopropylmalate/(R)-2-methylmalate dehydratase small subunit: BBCT_0162. Then: (2R,3S)-3-Isopropylmalate <=> 2-Isopropylmaleate + H2O (R04001, EC 4.2.1.33). Catalysed by 3-isopropylmalate/(R)-2-methylmalate dehydratase large subunit: BBCT_0161; 3-isopropylmalate/(R)-2-methylmalate dehydratase small subunit: BBCT_0162.
3. (2R,3S)-3-Isopropylmalate => 4-Methyl-2-oxopentanoate. (2R,3S)-3-Isopropylmalate + NAD+ <=> (2S)-2-Isopropyl-3-oxosuccinate + NADH + H+ (R04426, EC 1.1.1.85). Catalysed by 3-isopropylmalate dehydrogenase: BBCT_1370. Then: 4-Methyl-2-oxopentanoate + CO2 <=> (2S)-2-Isopropyl-3-oxosuccinate (R01652). Non-enzymatic.

Reaction sequence 4 (genes listed for only part of it):
1. 5-Phospho-alpha-D-ribose 1-diphosphate <=> 1-(5-Phospho-D-ribosyl)-ATP. 1-(5-Phospho-D-ribosyl)-ATP + Diphosphate <=> ATP + 5-Phospho-alpha-D-ribose 1-diphosphate (R01071, EC 2.4.2.17). Catalysed by ATP phosphoribosyltransferase: BBCT_0979.
2. 1-(5-Phospho-D-ribosyl)-ATP <=> Phosphoribosyl-AMP. 1-(5-Phospho-D-ribosyl)-ATP + H2O <=> Phosphoribosyl-AMP + Diphosphate (R04035, EC 3.6.1.31). Catalysed by phosphoribosyl-ATP pyrophosphohydrolase: BBCT_0980.
3. Phosphoribosyl-AMP <=> 5-(5-Phospho-D-ribosylaminoformimino)-1-(5-phosphoribosyl)-imidazole-4-carboxamide. Phosphoribosyl-AMP + H2O <=> 5-(5-Phospho-D-ribosylaminoformimino)-1-(5-phosphoribosyl)-imidazole-4-carboxamide (R04037, EC 3.5.4.19). Catalysed by phosphoribosyl-AMP cyclohydrolase: BBCT_0986.
4. 5-(5-Phospho-D-ribosylaminoformimino)-1-(5-phosphoribosyl)-imidazole-4-carboxamide <=> N-(5'-Phospho-D-1'-ribulosylformimino)-5-amino-1-(5''-phospho-D-ribosyl)-4-imidazolecarboxamide (R04640, EC 5.3.1.16). Catalysed by phosphoribosyl isomerase A: BBCT_1229.
5. N-(5'-Phospho-D-1'-ribulosylformimino)-5-amino-1-(5''-phospho-D-ribosyl)-4-imidazolecarboxamide <=> D-erythro-1-(Imidazol-4-yl)glycerol 3-phosphate. N-(5'-Phospho-D-1'-ribulosylformimino)-5-amino-1-(5''-phospho-D-ribosyl)-4-imidazolecarboxamide + L-Glutamine <=> D-erythro-1-(Imidazol-4-yl)glycerol 3-phosphate + 1-(5'-Phosphoribosyl)-5-amino-4-imidazolecarboxamide + L-Glutamate (R04558, EC 4.3.2.10). Catalysed by imidazole glycerol-phosphate synthase subunit HisF: BBCT_0987; imidazole glycerol-phosphate synthase subunit HisH: BBCT_1230.
6. D-erythro-1-(Imidazol-4-yl)glycerol 3-phosphate <=> 3-(Imidazol-4-yl)-2-oxopropyl phosphate. D-erythro-1-(Imidazol-4-yl)glycerol 3-phosphate <=> 3-(Imidazol-4-yl)-2-oxopropyl phosphate + H2O (R03457, EC 4.2.1.19). Catalysed by imidazoleglycerol-phosphate dehydratase: BBCT_1232.
7. 3-(Imidazol-4-yl)-2-oxopropyl phosphate <=> L-Histidinol phosphate. L-Histidinol phosphate + 2-Oxoglutarate <=> 3-(Imidazol-4-yl)-2-oxopropyl phosphate + L-Glutamate (R03243, EC 2.6.1.9). Catalysed by histidinol-phosphate aminotransferase: BBCT_1233.
8. L-Histidinol phosphate <=> L-Histidinol. Reaction R03013.
9. L-Histidinol <=> L-Histidinal. L-Histidinol + NAD+ <=> L-Histidinal + NADH + H+ (R03012, EC 1.1.1.23). Catalysed by histidinol dehydrogenase: BBCT_1234.
10. L-Histidinal <=> L-Histidine. L-Histidinal + H2O + NAD+ <=> L-Histidine + NADH + H+ (R01163, EC 1.1.1.23). Catalysed by histidinol dehydrogenase: BBCT_1234.

Reaction sequence 5 (genes listed for only part of it):
1. D-Glyceraldehyde 3-phosphate + Pyruvate <=> 1-Deoxy-D-xylulose 5-phosphate. Pyruvate + D-Glyceraldehyde 3-phosphate <=> 1-Deoxy-D-xylulose 5-phosphate + CO2 (R05636, EC 2.2.1.7). Catalysed by 1-deoxy-D-xylulose-5-phosphate synthase: BBCT_0508.
2. 1-Deoxy-D-xylulose 5-phosphate <=> 2-C-Methyl-D-erythritol 4-phosphate. 2-C-Methyl-D-erythritol 4-phosphate + NADP+ <=> 1-Deoxy-D-xylulose 5-phosphate + NADPH + H+ (R05688, EC 1.1.1.267). Catalysed by 1-deoxy-D-xylulose-5-phosphate reductoisomerase: BBCT_1259.
3. 2-C-Methyl-D-erythritol 4-phosphate <=> 4-(Cytidine 5'-diphospho)-2-C-methyl-D-erythritol. 2-C-Methyl-D-erythritol 4-phosphate + CTP <=> 4-(Cytidine 5'-diphospho)-2-C-methyl-D-erythritol + Diphosphate (R05633, EC 2.7.7.60). Catalysed by 2-C-methyl-D-erythritol 4-phosphate cytidylyltransferase: BBCT_0250.
4. 4-(Cytidine 5'-diphospho)-2-C-methyl-D-erythritol <=> 2-Phospho-4-(cytidine 5'-diphospho)-2-C-methyl-D-erythritol. 4-(Cytidine 5'-diphospho)-2-C-methyl-D-erythritol + ATP <=> 2-Phospho-4-(cytidine 5'-diphospho)-2-C-methyl-D-erythritol + ADP (R05634, EC 2.7.1.148). Catalysed by 4-diphosphocytidyl-2-C-methyl-D-erythritol kinase: BBCT_1693.
5. 2-Phospho-4-(cytidine 5'-diphospho)-2-C-methyl-D-erythritol <=> 2-C-Methyl-D-erythritol 2,4-cyclodiphosphate. 2-Phospho-4-(cytidine 5'-diphospho)-2-C-methyl-D-erythritol <=> 2-C-Methyl-D-erythritol 2,4-cyclodiphosphate + CMP (R05637, EC 4.6.1.12). Catalysed by 2-C-methyl-D-erythritol 2,4-cyclodiphosphate synthase: BBCT_0696.
6. 2-C-Methyl-D-erythritol 2,4-cyclodiphosphate <=> 1-Hydroxy-2-methyl-2-butenyl 4-diphosphate. 2-C-Methyl-D-erythritol 2,4-cyclodiphosphate + 2 Reduced ferredoxin <=> 1-Hydroxy-2-methyl-2-butenyl 4-diphosphate + H2O + 2 Oxidized ferredoxin (R08689, EC 1.17.7.1). Catalysed by (E)-4-hydroxy-3-methylbut-2-enyl-diphosphate synthase: BBCT_1258. Alternatively: 1-Hydroxy-2-methyl-2-butenyl 4-diphosphate + H2O + Oxidized flavodoxin <=> 2-C-Methyl-D-erythritol 2,4-cyclodiphosphate + Reduced flavodoxin (R10859, EC 1.17.7.3). Catalysed by (E)-4-hydroxy-3-methylbut-2-enyl-diphosphate synthase: BBCT_1258.
7. 1-Hydroxy-2-methyl-2-butenyl 4-diphosphate <=> Isopentenyl diphosphate. 1-Hydroxy-2-methyl-2-butenyl 4-diphosphate + 2 Reduced ferredoxin + 2 H+ <=> Isopentenyl diphosphate + 2 Oxidized ferredoxin + H2O (R05884, EC 1.17.7.4). Catalysed by 4-hydroxy-3-methylbut-2-en-1-yl diphosphate reductase: BBCT_1191.
8. Isopentenyl diphosphate <=> Dimethylallyl diphosphate. Reaction R01123.

Reaction sequence 6 (genes listed for only part of it):
1. L-Aspartate <=> 4-Phospho-L-aspartate. Reaction R00480 (BBCT_0134), as in step 1 of reaction sequence 2.
2. 4-Phospho-L-aspartate <=> L-Aspartate 4-semialdehyde. Reaction R02291 (BBCT_0136), as in step 2 of reaction sequence 2.
3. L-Aspartate 4-semialdehyde <=> (2S,4S)-4-Hydroxy-2,3,4,5-tetrahydrodipicolinate. L-Aspartate 4-semialdehyde + Pyruvate <=> (2S,4S)-4-Hydroxy-2,3,4,5-tetrahydrodipicolinate + H2O (R10147, EC 4.3.3.7). Catalysed by 4-hydroxy-tetrahydrodipicolinate synthase: BBCT_1341.
4. (2S,4S)-4-Hydroxy-2,3,4,5-tetrahydrodipicolinate <=> 2,3,4,5-Tetrahydrodipicolinate. 2,3,4,5-Tetrahydrodipicolinate + NAD+ + H2O <=> (2S,4S)-4-Hydroxy-2,3,4,5-tetrahydrodipicolinate + NADH + H+ (R04198, EC 1.17.1.8). Catalysed by 4-hydroxy-tetrahydrodipicolinate reductase: BBCT_1343. Alternatively: 2,3,4,5-Tetrahydrodipicolinate + NADP+ + H2O <=> (2S,4S)-4-Hydroxy-2,3,4,5-tetrahydrodipicolinate + NADPH + H+ (R04199, EC 1.17.1.8). Catalysed by 4-hydroxy-tetrahydrodipicolinate reductase: BBCT_1343.
5. 2,3,4,5-Tetrahydrodipicolinate <=> LL-2,6-Diaminoheptanedioate. Reaction R07613.
6. LL-2,6-Diaminoheptanedioate <=> meso-2,6-Diaminoheptanedioate (R02735, EC 5.1.1.7). Catalysed by diaminopimelate epimerase: BBCT_1269.
7. meso-2,6-Diaminoheptanedioate <=> L-Lysine. meso-2,6-Diaminoheptanedioate <=> L-Lysine + CO2 (R00451, EC 4.1.1.20). Catalysed by diaminopimelate decarboxylase: BBCT_1461.

Reaction sequence 7 (genes listed for only part of it):
1. Phosphoenolpyruvate + D-Erythrose 4-phosphate <=> 2-Dehydro-3-deoxy-D-arabino-heptonate 7-phosphate. Phosphoenolpyruvate + D-Erythrose 4-phosphate + H2O <=> 2-Dehydro-3-deoxy-D-arabino-heptonate 7-phosphate + Orthophosphate (R01826, EC 2.5.1.54). Catalysed by 3-deoxy-7-phosphoheptulonate synthase: BBCT_0254, BBCT_0255.
2. 2-Dehydro-3-deoxy-D-arabino-heptonate 7-phosphate <=> 3-Dehydroquinate. 2-Dehydro-3-deoxy-D-arabino-heptonate 7-phosphate <=> 3-Dehydroquinate + Orthophosphate (R03083, EC 4.2.3.4). Catalysed by shikimate kinase / 3-dehydroquinate synthase: BBCT_0752.
3. 3-Dehydroquinate <=> 3-Dehydroshikimate. 3-Dehydroquinate <=> 3-Dehydroshikimate + H2O (R03084, EC 4.2.1.10). Catalysed by 3-dehydroquinate dehydratase II: BBCT_0753.
4. 3-Dehydroshikimate <=> Shikimate. Reaction R02413.
5. Shikimate <=> Shikimate 3-phosphate. ATP + Shikimate <=> ADP + Shikimate 3-phosphate (R02412, EC 2.7.1.71). Catalysed by shikimate kinase / 3-dehydroquinate synthase: BBCT_0752.
6. Shikimate 3-phosphate <=> 5-O-(1-Carboxyvinyl)-3-phosphoshikimate. Phosphoenolpyruvate + Shikimate 3-phosphate <=> Orthophosphate + 5-O-(1-Carboxyvinyl)-3-phosphoshikimate (R03460, EC 2.5.1.19). Catalysed by 3-phosphoshikimate 1-carboxyvinyltransferase: BBCT_0727.
7. 5-O-(1-Carboxyvinyl)-3-phosphoshikimate <=> Chorismate. 5-O-(1-Carboxyvinyl)-3-phosphoshikimate <=> Chorismate + Orthophosphate (R01714, EC 4.2.3.5). Catalysed by chorismate synthase: BBCT_0751.

Reaction sequence 8 (genes listed for only part of it):
1. Ammonia <=> L-Glutamine. ATP + L-Glutamate + Ammonia <=> ADP + Orthophosphate + L-Glutamine (R00253, EC 6.3.1.2). Catalysed by glutamine synthetase: BBCT_1052, BBCT_1228.
2. L-Glutamine <=> Carbamoyl phosphate. 2 ATP + L-Glutamine + HCO3- + H2O <=> 2 ADP + Orthophosphate + L-Glutamate + Carbamoyl phosphate (R00575, EC 6.3.5.5). Catalysed by carbamoyl-phosphate synthase large subunit: BBCT_0538; carbamoyl-phosphate synthase small subunit: BBCT_0537.
3. Carbamoyl phosphate <=> L-Citrulline. Carbamoyl phosphate + L-Ornithine <=> Orthophosphate + L-Citrulline (R01398, EC 2.1.3.3). Catalysed by ornithine carbamoyltransferase: BBCT_1034.
4. L-Citrulline <=> N-(L-Arginino)succinate. ATP + L-Citrulline + L-Aspartate <=> AMP + Diphosphate + N-(L-Arginino)succinate (R01954, EC 6.3.4.5). Catalysed by argininosuccinate synthase: BBCT_1032.
5. N-(L-Arginino)succinate <=> L-Arginine. N-(L-Arginino)succinate <=> Fumarate + L-Arginine (R01086, EC 4.3.2.1). Catalysed by argininosuccinate lyase: BBCT_1031.
6. L-Arginine <=> CO2 + Ammonia. Reaction R13308.

Reaction sequence 9:
1. Chorismate <=> Prephenate (R01715, EC 5.4.99.5). Catalysed by chorismate mutase: BBCT_1511; chorismate mutase / prephenate dehydratase: BBCT_1175.
2. Prephenate <=> Phenylpyruvate. Prephenate <=> Phenylpyruvate + H2O + CO2 (R01373, EC 4.2.1.51). Catalysed by chorismate mutase / prephenate dehydratase: BBCT_1175.
3. Phenylpyruvate <=> L-Phenylalanine. L-Phenylalanine + 2-Oxoglutarate <=> Phenylpyruvate + L-Glutamate (R00694, EC 2.6.1.1, 2.6.1.9). Catalysed by aspartate aminotransferase: BBCT_0228; histidinol-phosphate aminotransferase: BBCT_1233; aspartate aminotransferase: BBCT_0174.

Reaction sequence 10:
1. Dimethylallyl diphosphate + Isopentenyl diphosphate <=> Geranyl diphosphate. Dimethylallyl diphosphate + Isopentenyl diphosphate <=> Diphosphate + Geranyl diphosphate (R01658, EC 2.5.1.1). Catalysed by geranylgeranyl diphosphate synthase, type I: BBCT_1127.
2. Geranyl diphosphate + Isopentenyl diphosphate <=> trans,trans-Farnesyl diphosphate. Geranyl diphosphate + Isopentenyl diphosphate <=> Diphosphate + trans,trans-Farnesyl diphosphate (R02003, EC 2.5.1.10). Catalysed by geranylgeranyl diphosphate synthase, type I: BBCT_1127.
3. trans,trans-Farnesyl diphosphate + Isopentenyl diphosphate <=> Geranylgeranyl diphosphate. trans,trans-Farnesyl diphosphate + Isopentenyl diphosphate <=> Diphosphate + Geranylgeranyl diphosphate (R02061, EC 2.5.1.29). Catalysed by geranylgeranyl diphosphate synthase, type I: BBCT_1127.

Reaction sequence 11 (genes listed for only part of it):
1. D-Glucose 1-phosphate <=> ADP-glucose. ATP + D-Glucose 1-phosphate <=> Diphosphate + ADP-glucose (R00948, EC 2.7.7.27). Catalysed by glucose-1-phosphate adenylyltransferase: BBCT_0763.
2. ADP-glucose <=> Amylose. Reaction R02421.
3. Amylose <=> Starch (R02110, EC 2.4.1.18). Catalysed by 1,4-alpha-glucan branching enzyme: BBCT_0693.
4. Starch <=> Maltodextrin. Starch + n H2O <=> (n+1) Maltodextrin (R11261, EC 3.2.1.68). Catalysed by isoamylase: BBCT_0300, BBCT_0711.
5. Maltodextrin <=> 1-alpha-D-[(1->4)-alpha-D-Glucosyl](n-1)-alpha-D-glucopyranoside. Reaction R01824.
6. 1-alpha-D-[(1->4)-alpha-D-Glucosyl](n-1)-alpha-D-glucopyranoside <=> alpha,alpha-Trehalose. Reaction R11256.

Further reactions:
L-Glutamate <=> L-Glutamyl-tRNA(Glu). tRNA(Glu) + L-Glutamate + ATP <=> L-Glutamyl-tRNA(Glu) + Diphosphate + AMP (R05578, EC 6.1.1.17). Catalysed by glutamyl-tRNA synthetase: BBCT_0158.
2-Phosphoglycolate <=> Glycolate. 2-Phosphoglycolate + H2O <=> Glycolate + Orthophosphate (R01334, EC 3.1.3.18). Catalysed by phosphoglycolate phosphatase: BBCT_0953.
Glycine <=> L-Serine. 5,10-Methylenetetrahydrofolate + Glycine + H2O <=> Tetrahydrofolate + L-Serine (R00945, EC 2.1.2.1). Catalysed by glycine hydroxymethyltransferase: BBCT_1002.
Glycine <=> Ammonia. Glycine + Tetrahydrofolate + NAD+ <=> 5,10-Methylenetetrahydrofolate + Ammonia + CO2 + NADH + H+ (R01221, EC 1.4.1.27). Catalysed by dihydrolipoyl dehydrogenase: BBCT_1055; glycine cleavage system H protein: BBCT_1373.
2,5-Diamino-6-(5-phospho-D-ribosylamino)pyrimidin-4(3H)-one <=> 5-Amino-6-(5'-phosphoribosylamino)uracil. 2,5-Diamino-6-(5-phospho-D-ribosylamino)pyrimidin-4(3H)-one + H2O <=> 5-Amino-6-(5'-phosphoribosylamino)uracil + Ammonia (R03459, EC 3.5.4.26). Catalysed by diaminohydroxyphosphoribosylaminopyrimidine deaminase / 5-amino-6-(5-phosphoribosylamino)uracil reductase: BBCT_0399.
5-Amino-6-(5'-phosphoribosylamino)uracil <=> 5-Amino-6-(5'-phospho-D-ribitylamino)uracil. 5-Amino-6-(5'-phospho-D-ribitylamino)uracil + NADP+ <=> 5-Amino-6-(5'-phosphoribosylamino)uracil + NADPH + H+ (R03458, EC 1.1.1.193). Catalysed by diaminohydroxyphosphoribosylaminopyrimidine deaminase / 5-amino-6-(5-phosphoribosylamino)uracil reductase: BBCT_0399.
Riboflavin <=> FMN. ATP + Riboflavin <=> ADP + FMN (R00549, EC 2.7.1.26). Catalysed by riboflavin kinase / FMN adenylyltransferase: BBCT_0344.
FMN <=> FAD. ATP + FMN <=> Diphosphate + FAD (R00161, EC 2.7.7.2). Catalysed by riboflavin kinase / FMN adenylyltransferase: BBCT_0344.
1,4-Dihydroxy-2-naphthoate + all-trans-Polyprenyl diphosphate <=> Demethylmenaquinol. all-trans-Polyprenyl diphosphate + 1,4-Dihydroxy-2-naphthoate <=> Demethylmenaquinol + Diphosphate + CO2 (R10757, EC 2.5.1.74). Catalysed by 1,4-dihydroxy-2-naphthoate polyprenyltransferase: BBCT_0366.
Indoleglycerol phosphate <=> Indole. Indoleglycerol phosphate <=> Indole + D-Glyceraldehyde 3-phosphate (R02340, EC 4.2.1.20). Catalysed by tryptophan synthase alpha chain: BBCT_0983; tryptophan synthase beta chain: BBCT_0984.
L-Methionine <=> S-Adenosyl-L-methionine. Orthophosphate + Diphosphate + S-Adenosyl-L-methionine <=> ATP + L-Methionine + H2O (R00177, EC 2.5.1.6). Catalysed by S-adenosylmethionine synthetase: BBCT_0543.
Acetyl-CoA + Oxaloacetate <=> Citrate. Citrate + CoA <=> Acetyl-CoA + H2O + Oxaloacetate (R00351, EC 2.3.3.1). Catalysed by citrate synthase: BBCT_0441.
Citrate <=> cis-Aconitate. Citrate <=> cis-Aconitate + H2O (R01325, EC 4.2.1.3). Catalysed by aconitate hydratase: BBCT_1161.
cis-Aconitate <=> Isocitrate. Isocitrate <=> cis-Aconitate + H2O (R01900, EC 4.2.1.3). Catalysed by aconitate hydratase: BBCT_1161.
Chorismate <=> Anthranilate. Chorismate + Ammonia <=> Anthranilate + Pyruvate + H2O (R00985, EC 4.1.3.27). Catalysed by anthranilate synthase component I: BBCT_0985.
Chorismate <=> Anthranilate. Chorismate + L-Glutamine <=> Anthranilate + Pyruvate + L-Glutamate (R00986, EC 4.1.3.27). Catalysed by anthranilate synthase component I: BBCT_0985.
Anthranilate <=> N-(5-Phospho-D-ribosyl)anthranilate. N-(5-Phospho-D-ribosyl)anthranilate + Diphosphate <=> Anthranilate + 5-Phospho-alpha-D-ribose 1-diphosphate (R01073, EC 2.4.2.18). Catalysed by anthranilate phosphoribosyltransferase: BBCT_1131.
N-(5-Phospho-D-ribosyl)anthranilate <=> 1-(2-Carboxyphenylamino)-1-deoxy-D-ribulose 5-phosphate (R03509, EC 5.3.1.24). Catalysed by phosphoribosyl isomerase A: BBCT_1229.
Indoleglycerol phosphate <=> L-Tryptophan. L-Serine + Indoleglycerol phosphate <=> L-Tryptophan + D-Glyceraldehyde 3-phosphate + H2O (R02722, EC 4.2.1.20). Catalysed by tryptophan synthase alpha chain: BBCT_0983; tryptophan synthase beta chain: BBCT_0984.
2-Dehydropantoate <=> (R)-Pantoate. (R)-Pantoate + NADP+ <=> 2-Dehydropantoate + NADPH + H+ (R02472, EC 1.1.1.169). Catalysed by 2-dehydropantoate 2-reductase: BBCT_0497.
dTDP-glucose <=> dTDP-4-oxo-6-deoxy-D-glucose. dTDP-glucose <=> dTDP-4-oxo-6-deoxy-D-glucose + H2O (R06513, EC 4.2.1.46). Catalysed by dTDP-glucose 4,6-dehydratase: BBCT_1540.
L-Arogenate <=> L-Phenylalanine. L-Arogenate <=> L-Phenylalanine + H2O + CO2 (R00691, EC 4.2.1.51). Catalysed by chorismate mutase / prephenate dehydratase: BBCT_1175.
L-Glutamate + L-Cysteine => gamma-L-Glutamyl-L-cysteine. ATP + L-Glutamate + L-Cysteine <=> ADP + Orthophosphate + gamma-L-Glutamyl-L-cysteine (R00894, EC 6.3.2.2). Catalysed by glutamate---cysteine ligase: BBCT_1312.
trans,trans-Farnesyl diphosphate <=> di-trans,poly-cis-Undecaprenyl diphosphate. trans,trans-Farnesyl diphosphate + 8 Isopentenyl diphosphate <=> di-trans,poly-cis-Undecaprenyl diphosphate + 8 Diphosphate (R06447, EC 2.5.1.31). Catalysed by undecaprenyl diphosphate synthase: BBCT_1255.
Acetyl-CoA <=> Malonyl-CoA. ATP + Acetyl-CoA + HCO3- <=> ADP + Orthophosphate + Malonyl-CoA (R00742, EC 6.4.1.2). Catalysed by acetyl-CoA/propionyl-CoA/long-chain acyl-CoA carboxylase, biotin carboxylase, biotin carboxyl carrier protein: BBCT_0237.
cis-beta-D-Glucosyl-2-hydroxycinnamate <=> cis-2-Hydroxycinnamate. cis-beta-D-Glucosyl-2-hydroxycinnamate + H2O <=> cis-2-Hydroxycinnamate + D-Glucose (R04998, EC 3.2.1.21). Catalysed by beta-glucosidase: BBCT_1293, BBCT_1296, BBCT_1627, BBCT_1628, BBCT_1672, BBCT_1687.
Malonyl-CoA <=> Dodecanoyl-[acyl-carrier protein]. Malonyl-CoA + Acetyl-CoA <=> Dodecanoyl-[acyl-carrier protein] (R11671). Catalysed by 3-oxoacyl-[acyl-carrier protein] reductase: BBCT_1049.
L-Aspartate <=> Oxaloacetate. L-Aspartate + 2-Oxoglutarate <=> Oxaloacetate + L-Glutamate (R00355, EC 2.6.1.1). Catalysed by aspartate aminotransferase: BBCT_0228; aspartate aminotransferase: BBCT_0174.
Pyruvate <=> Phosphoenolpyruvate. ATP + Pyruvate <=> ADP + Phosphoenolpyruvate (R00200, EC 2.7.1.40). Catalysed by pyruvate kinase: BBCT_0705.

This pathway is Biosynthesis of secondary metabolites - Bifidobacterium catenulatum DSM 16992 = JCM 1194 = LMG 11043.
KEGG pathway bcat01110
Class: Pathway map
